AGORA2 Helicobacter pylori PeCan4: Alanine and aspartate metabolism
Organism: Helicobacter pylori PeCan4
10 reactions and 10 genes.
Reactions are grouped by the subsystem they have in other AGORA2 strains.

1. L-alanine dehydrogenase, EC 1.4.1.1
   L-alanine + H2O + NAD+ => H+ + NADH + Ammonium + Pyruvate  (cytoplasm)
   Genes: 765963.4.1531.peg

2. Alanine Racemase, EC 5.1.1.1
   L-alanine <=> D-alanine  (cytoplasm)
   Genes: 765963.4.964.peg
   Rhea 20252; KEGG R00401; MetaNetX MNXR95693

3. D-alanine--D-alanine ligase (EC 6.3.2.4)
   2 D-alanine + ATP => ADP + D-Alanyl-D-alanine + H+ + phosphate  (cytoplasm)
   MetaNetX MNXR614

4. D-Amino acid dehydrogenase, EC 1.4.99.1
   D-alanine + FAD + H2O => FADH2 + Ammonium + Pyruvate  (cytoplasm)
   Genes: HPPC_RS04550
   MetaNetX MNXR82105

5. Argininosuccinate Lyase, EC 4.3.2.1
   N(omega)-(L-Arginino)succinate <=> L-arginine + Fumarate  (cytoplasm)
   Genes: 765963.4.1099_25.peg
   Rhea 24023; KEGG R01086; MetaNetX MNXR95948

6. L Aspartate ammonia ligase ADP forming, irreversible
   L-aspartate + ATP + Ammonium => ADP + L-asparagine + H+ + phosphate  (cytoplasm)
   Genes: WP_001197188.1

7. L-Asparagine:hydroxylamine gamma-aspartyltransferase
   L-asparagine + H+ + Hydroxylamine <=> L-Aspartylhydroxamate + Ammonium  (cytoplasm)
   Genes: WP_000117392.1

8. L-Asparagine Amidohydrolase / Cyanoamino Acid Metabolism / Nitrogen Metabolism Ec:3.5.1.1 Ec:3.5.1.38
   L-asparagine + H2O => L-aspartate + Ammonium  (cytoplasm)
   Genes: 765963.4.736_15.peg
   MetaNetX MNXR81754

9. L-aspartase, EC 4.3.1.1
   L-aspartate => Fumarate + Ammonium  (cytoplasm)
   Genes: HPPC_RS03385 or WP_001217480.1
   Rhea 16604; KEGG R00490; MetaNetX MNXR96099

10. Aspartate Transaminase, EC 2.6.1.1
   2-Oxoglutarate + L-aspartate <=> L-glutamate + Oxaloacetate  (cytoplasm)
   Genes: 765963.4.695.peg
   Rhea 21827; KEGG R00355; MetaNetX MNXR96079